Lactobacillus sp. HMSC078F07 (Tjmoutinho/Lactobacillus): Glycerolipid metabolism
Organism: Lactobacillus sp. HMSC078F07
3 reactions and 5 genes.
The model file names no subsystems; reactions are grouped by the subsystem or pathway that their identifiers have in BiGG, VMH, KEGG or MetaCyc, so a group may be only a fragment of its pathway.

1. glycerol:NAD+ 2-oxidoreductase, EC 1.1.1.6
   NAD + Glycerol <-> NADH + H+ + Glycerone  (cytosol)
   Genes: 1715181_._3_._peg_._1208 or 1715181_._3_._peg_._1208

2. ATP:glycerol 3-phosphotransferase, EC 2.7.1.30
   ATP + Glycerol <-> ADP + H+ + Glycerol-3-phosphate  (cytosol)
   Genes: 1715181_._3_._peg_._1761 or 1715181_._3_._peg_._2689

3. Glycerol:NAD+ oxidoreductase, EC 1.1.1.-, 1.1.1.1, 1.1.1.21
   NAD + Glycerol <-> NADH + H+ + D-Glyceraldehyde  (cytosol)
   Genes: 1715181_._3_._peg_._1724 or 1715181_._3_._peg_._2802

Genes: 1715181_._3_._peg_._1208, 1715181_._3_._peg_._1761, 1715181_._3_._peg_._2689, 1715181_._3_._peg_._1724, 1715181_._3_._peg_._2802